Steroid metabolism in Homo sapiens
Subsystem of ecModel (SysBioChalmers/EnzymeConstrained_humanModels), a genome-scale metabolic model of Homo sapiens. It holds 69 reactions and 37 genes.

- cholesterol-STAR -> cholesterol + STAR in the mitochondria. HMR_1926, no gene assigned.
- cholesterol + H+ + NADPH + O2 -> pmet_HMR_1927 in the mitochondria. (arm), encoded by COQ6 or CYP4V2.
- 1.177e-05 prot_Q9Y2Z9 [extracellular] + pmet_HMR_1927 [mitochondria] -> 22beta-hydroxycholesterol [mitochondria] + H2O [mitochondria] + NADP+ [mitochondria]. (No1), encoded by COQ6.
- pmet_HMR_1927 [mitochondria] + 1.177e-05 prot_Q6ZWL3 [extracellular] -> 22beta-hydroxycholesterol [mitochondria] + H2O [mitochondria] + NADP+ [mitochondria]. (No2), encoded by CYP4V2.
- 3alpha,7alpha,12alpha-trihydroxy-5beta-cholest-24-enoyl-CoA [mitochondria] + H2O [mitochondria] + 3.858e-09 prot_Q08426 [extracellular] + 3.858e-09 prot_P09110 [extracellular] + 3.858e-09 prot_P51659 [extracellular] -> (24R,25R)3alpha,7alpha,12alpha,24-tetrahydroxy-5beta-cholestanoyl-CoA [mitochondria]. (No1), encoded by ACAA1 and EHHADH and HSD17B4.
- (24R,25R)3alpha,7alpha,12alpha,24-tetrahydroxy-5beta-cholestanoyl-CoA [mitochondria] + NAD+ [mitochondria] + 1.5288e-07 prot_P40939 [extracellular] + 1.5288e-07 prot_Q16836 [extracellular] + 1.5288e-07 prot_Q99714 [extracellular] -> 3alpha,7alpha,12alpha-trihydroxy-5beta-24-oxocholestanoyl-CoA [mitochondria] + H+ [mitochondria] + NADH [mitochondria]. (No1), encoded by HSD17B10 and HADHA and HADH.
- 3alpha,7alpha,12alpha-trihydroxy-5beta-24-oxocholestanoyl-CoA [mitochondria] + H+ [mitochondria] + NADH [mitochondria] + 5.4466e-07 prot_P40939 [extracellular] + 5.4466e-07 prot_Q16836 [extracellular] + 5.4466e-07 prot_Q99714 [extracellular] -> (24R,25R)3alpha,7alpha,12alpha,24-tetrahydroxy-5beta-cholestanoyl-CoA [mitochondria] + NAD+ [mitochondria]. (reversible) (No1), encoded by HSD17B10 and HADHA and HADH.
- dehydroepiandrosterone sulfate [endoplasmic reticulum] + H2O [endoplasmic reticulum] + 4.2867e-05 prot_P08842 [extracellular] -> dehydroepiandrosterone [endoplasmic reticulum] + H+ [endoplasmic reticulum] + sulfate [endoplasmic reticulum]. (No1), encoded by STS.
- dehydroepiandrosterone [endoplasmic reticulum] + NAD+ [endoplasmic reticulum] + 5.6805e-08 prot_P14060 [extracellular] -> 4-androstene-3,17-dione [endoplasmic reticulum] + H+ [endoplasmic reticulum] + NADH [endoplasmic reticulum]. (No1), encoded by HSD3B1.
- 4-androstene-3,17-dione + NADPH + 2 O2 -> pmet_HMR_7940 in the endoplasmic reticulum. (arm), encoded by CYP1B1 or CYP1A1 or CYP2U1 or CYP2S1 or CYP3A7-CYP3A51P.
- 2.1786e-05 prot_Q16678 [extracellular] + pmet_HMR_7940 [endoplasmic reticulum] -> estrone [endoplasmic reticulum] + formate [endoplasmic reticulum] + 2 H2O [endoplasmic reticulum] + NADP+ [endoplasmic reticulum]. (No1), encoded by CYP1B1.
- estrone [endoplasmic reticulum] + UDP-glucuronate [endoplasmic reticulum] + 1.9399e-07 prot_P22309 [extracellular] -> estrone-glucuronide [endoplasmic reticulum] + UDP [endoplasmic reticulum]. (No1), encoded by UGT1A1.
- estrone + H+ + NADH -> pmet_HMR_7968 in the endoplasmic reticulum. (arm), encoded by HSD17B1 or HSD17B7 or HSD17B12 or HSD17B11 or HSD17B8.
- pmet_HMR_7968 [endoplasmic reticulum] + 4.7893e-05 prot_P14061 [extracellular] -> estradiol-17beta [endoplasmic reticulum] + NAD+ [endoplasmic reticulum]. (No1), encoded by HSD17B1.
- estradiol-17beta + H+ + NADPH + O2 -> estriol + H2O + NADP+ in the endoplasmic reticulum. ESTRr, no gene assigned.
- estriol [endoplasmic reticulum] + UDP-glucuronate [endoplasmic reticulum] + 1.9399e-07 prot_Q9BY64 [extracellular] -> 16-glucuronide-estriol [endoplasmic reticulum] + UDP [endoplasmic reticulum]. (No1), encoded by UGT2B28.
- pmet_HMR_7968 [endoplasmic reticulum] + 4.7893e-05 prot_P56937 [extracellular] -> estradiol-17beta [endoplasmic reticulum] + NAD+ [endoplasmic reticulum]. (No2), encoded by HSD17B7.
- 5.4466e-07 prot_Q53GQ0 [extracellular] + pmet_HMR_7968 [endoplasmic reticulum] -> estradiol-17beta [endoplasmic reticulum] + NAD+ [endoplasmic reticulum]. (No3), encoded by HSD17B12.
- 4.7893e-05 prot_Q8NBQ5 [extracellular] + pmet_HMR_7968 [endoplasmic reticulum] -> estradiol-17beta [endoplasmic reticulum] + NAD+ [endoplasmic reticulum]. (No4), encoded by HSD17B11.
- 5.4466e-07 prot_Q92506 [extracellular] + pmet_HMR_7968 [endoplasmic reticulum] -> estradiol-17beta [endoplasmic reticulum] + NAD+ [endoplasmic reticulum]. (No5), encoded by HSD17B8.
- estrone [endoplasmic reticulum] + H+ [cytosol] + NADPH [endoplasmic reticulum] -> pmet_HMR_2041 [endoplasmic reticulum]. (arm), encoded by HSD17B1 or HSD17B7 or HSD17B12 or HSD17B11 or HSD17B8.
- 4.7893e-05 prot_P14061 [extracellular] + pmet_HMR_2041 [endoplasmic reticulum] -> estradiol-17beta [endoplasmic reticulum] + NADP+ [endoplasmic reticulum]. (No1), encoded by HSD17B1.
- 4.7893e-05 prot_P56937 [extracellular] + pmet_HMR_2041 [endoplasmic reticulum] -> estradiol-17beta [endoplasmic reticulum] + NADP+ [endoplasmic reticulum]. (No2), encoded by HSD17B7.
- 1.5518e-06 prot_Q53GQ0 [extracellular] + pmet_HMR_2041 [endoplasmic reticulum] -> estradiol-17beta [endoplasmic reticulum] + NADP+ [endoplasmic reticulum]. (No3), encoded by HSD17B12.
- 4.7893e-05 prot_Q8NBQ5 [extracellular] + pmet_HMR_2041 [endoplasmic reticulum] -> estradiol-17beta [endoplasmic reticulum] + NADP+ [endoplasmic reticulum]. (No4), encoded by HSD17B11.
- 1.5518e-06 prot_Q92506 [extracellular] + pmet_HMR_2041 [endoplasmic reticulum] -> estradiol-17beta [endoplasmic reticulum] + NADP+ [endoplasmic reticulum]. (No5), encoded by HSD17B8.
- estrone [endoplasmic reticulum] + H+ [endoplasmic reticulum] + NADPH [endoplasmic reticulum] + 4.7893e-05 prot_P56937 [extracellular] -> estradiol-17beta [endoplasmic reticulum] + NADP+ [endoplasmic reticulum]. Testicular 17-Beta-Hydroxysteroid Dehydrogenase (No1), encoded by HSD17B7.
- 2.1786e-05 prot_P04798 [extracellular] + pmet_HMR_7940 [endoplasmic reticulum] -> estrone [endoplasmic reticulum] + formate [endoplasmic reticulum] + 2 H2O [endoplasmic reticulum] + NADP+ [endoplasmic reticulum]. (No2), encoded by CYP1A1.
- 2.1786e-05 prot_Q7Z449 [extracellular] + pmet_HMR_7940 [endoplasmic reticulum] -> estrone [endoplasmic reticulum] + formate [endoplasmic reticulum] + 2 H2O [endoplasmic reticulum] + NADP+ [endoplasmic reticulum]. (No3), encoded by CYP2U1.
- 2.1786e-05 prot_Q96SQ9 [extracellular] + pmet_HMR_7940 [endoplasmic reticulum] -> estrone [endoplasmic reticulum] + formate [endoplasmic reticulum] + 2 H2O [endoplasmic reticulum] + NADP+ [endoplasmic reticulum]. (No4), encoded by CYP2S1.
- 4-androstene-3,17-dione [endoplasmic reticulum] + H+ [endoplasmic reticulum] + NADH [endoplasmic reticulum] + 0.0004067 prot_Q92506 [extracellular] -> NAD+ [endoplasmic reticulum] + testosterone [endoplasmic reticulum]. (No1), encoded by HSD17B8.
- NADPH + 2 O2 + testosterone -> pmet_HMR_7941 in the endoplasmic reticulum. (arm), encoded by CYP1B1 or CYP1A1 or CYP2U1 or CYP2S1 or CYP3A7-CYP3A51P.
- 2.1786e-05 prot_Q16678 [extracellular] + pmet_HMR_7941 [endoplasmic reticulum] -> estradiol-17beta [endoplasmic reticulum] + formate [endoplasmic reticulum] + 2 H2O [endoplasmic reticulum] + NADP+ [endoplasmic reticulum]. (No1), encoded by CYP1B1.
- 2.1786e-05 prot_P04798 [extracellular] + pmet_HMR_7941 [endoplasmic reticulum] -> estradiol-17beta [endoplasmic reticulum] + formate [endoplasmic reticulum] + 2 H2O [endoplasmic reticulum] + NADP+ [endoplasmic reticulum]. (No2), encoded by CYP1A1.
- 2.1786e-05 prot_Q7Z449 [extracellular] + pmet_HMR_7941 [endoplasmic reticulum] -> estradiol-17beta [endoplasmic reticulum] + formate [endoplasmic reticulum] + 2 H2O [endoplasmic reticulum] + NADP+ [endoplasmic reticulum]. (No3), encoded by CYP2U1.
- 2.1786e-05 prot_Q96SQ9 [extracellular] + pmet_HMR_7941 [endoplasmic reticulum] -> estradiol-17beta [endoplasmic reticulum] + formate [endoplasmic reticulum] + 2 H2O [endoplasmic reticulum] + NADP+ [endoplasmic reticulum]. (No4), encoded by CYP2S1.
- H+ + NADPH + O2 + testosterone -> pmet_HMR_7957 in the endoplasmic reticulum. (arm), encoded by CYP1B1 or CYP1A1 or CYP2U1 or CYP2S1 or CYP3A7-CYP3A51P.
- 2.1786e-05 prot_Q16678 [extracellular] + pmet_HMR_7957 [endoplasmic reticulum] -> 19-hydroxytestosterone [endoplasmic reticulum] + H2O [endoplasmic reticulum] + NADP+ [endoplasmic reticulum]. (No1), encoded by CYP1B1.
- 2.1786e-05 prot_P04798 [extracellular] + pmet_HMR_7957 [endoplasmic reticulum] -> 19-hydroxytestosterone [endoplasmic reticulum] + H2O [endoplasmic reticulum] + NADP+ [endoplasmic reticulum]. (No2), encoded by CYP1A1.
- 2.1786e-05 prot_Q7Z449 [extracellular] + pmet_HMR_7957 [endoplasmic reticulum] -> 19-hydroxytestosterone [endoplasmic reticulum] + H2O [endoplasmic reticulum] + NADP+ [endoplasmic reticulum]. (No3), encoded by CYP2U1.
- 2.1786e-05 prot_Q96SQ9 [extracellular] + pmet_HMR_7957 [endoplasmic reticulum] -> 19-hydroxytestosterone [endoplasmic reticulum] + H2O [endoplasmic reticulum] + NADP+ [endoplasmic reticulum]. (No4), encoded by CYP2S1.
- testosterone [endoplasmic reticulum] + UDP-glucuronate [endoplasmic reticulum] + 1.9399e-07 prot_Q9BY64 [extracellular] -> testosterone glucuronide [endoplasmic reticulum] + UDP [endoplasmic reticulum]. (No1), encoded by UGT2B28.
- androsterone [endoplasmic reticulum] + UDP-glucuronate [endoplasmic reticulum] + 1.9399e-07 prot_Q9BY64 [extracellular] -> androsterone-glucuronide [endoplasmic reticulum] + UDP [endoplasmic reticulum]. (No1), encoded by UGT2B28.
- androsterone [endoplasmic reticulum] + H+ [endoplasmic reticulum] + NADPH [endoplasmic reticulum] + 1.5 O2 [endoplasmic reticulum] + 0.0001634 prot_P56937 [extracellular] -> 16alpha-hydroxydehydroepiandrosterone [endoplasmic reticulum] + 2 H2O [endoplasmic reticulum] + NADP+ [endoplasmic reticulum]. (No1), encoded by HSD17B7.
- etiocholanolone [endoplasmic reticulum] + UDP-glucuronate [endoplasmic reticulum] + 1.9399e-07 prot_P22309 [extracellular] -> etiocholan-3alpha-ol-17-one 3-glucuronide [endoplasmic reticulum] + UDP [endoplasmic reticulum]. (No1), encoded by UGT1A1.
- 5-alpha-dihydrotestosterone [endoplasmic reticulum] + UDP-glucuronate [endoplasmic reticulum] + 1.9399e-07 prot_Q9BY64 [extracellular] -> 5alpha-dihydrotestosterone-glucuronide [endoplasmic reticulum] + UDP [endoplasmic reticulum]. (No1), encoded by UGT2B28.
- estrone [cytosol] + PAPS [cytosol] + 0.0022401 prot_P0DMM9 [extracellular] -> estrone 3-sulfate [cytosol] + H+ [cytosol] + PAP [cytosol]. Estrogen Sulfotransferase (No1), encoded by SULT1A3.
- cholesterol + STAR -> cholesterol-STAR in the cytosol. HMR_1924, encoded by STARD7 or STARD8 or STARD13 or STARD9 or STARD4 or STARD5 or STARD10.
- cholesterol-sulfate [cytosol] + H2O [cytosol] + 4.2867e-05 prot_P08842 [extracellular] -> cholesterol [cytosol] + H+ [cytosol] + sulfate [cytosol]. (No1), encoded by STS.
- cholesterol [cytosol] + PAPS [cytosol] + 0.0022401 prot_P0DMM9 [extracellular] -> cholesterol-sulfate [cytosol] + H+ [cytosol] + PAP [cytosol]. Steroid Sulfotransferase (No1), encoded by SULT1A3.
- 5alpha-pregnane-3,20-dione + NADP+ -> pmet_HMR_2002 in the cytosol. (arm), encoded by SRD5A3 or SRD5A1 or SRD5A2.
- pmet_HMR_2002 [cytosol] + 5.6632e-07 prot_Q9H8P0 [extracellular] -> H+ [cytosol] + NADPH [cytosol] + progesterone [cytosol]. (No1), encoded by SRD5A3.
- H+ [cytosol] + NADPH [cytosol] + progesterone [cytosol] + 0.00016835 prot_Q04828 [extracellular] -> 20alpha-hydroxy-4-pregnen-3-one [cytosol] + NADP+ [cytosol]. (No1), encoded by AKR1C1.
- H+ + NADPH + progesterone -> pmet_HMR_2002_REV in the cytosol. (reversible) (arm), encoded by SRD5A3 or SRD5A1 or SRD5A2.
- 5.6632e-07 prot_Q9H8P0 [extracellular] + pmet_HMR_2002_REV [cytosol] -> 5alpha-pregnane-3,20-dione [cytosol] + NADP+ [cytosol]. (reversible) (No1), encoded by SRD5A3.
- 5alpha-pregnane-3,20-dione + H+ + NADPH -> pmet_HMR_2003_REV in the cytosol. (reversible) (arm), encoded by AKR1C2 or AKR1C1 or AKR1C3.
- 0.0036075 prot_P52895 [extracellular] + pmet_HMR_2003_REV [cytosol] -> 3alpha-hydroxy-5alpha-pregnan-20-one [cytosol] + NADP+ [cytosol]. (reversible) (No1), encoded by AKR1C2.
- 3alpha-hydroxy-5alpha-pregnan-20-one + NADP+ -> pmet_HMR_2003 in the cytosol. (arm), encoded by AKR1C2 or AKR1C1 or AKR1C3.
- pmet_HMR_2003 [cytosol] + 1.1067e-06 prot_P52895 [extracellular] -> 5alpha-pregnane-3,20-dione [cytosol] + H+ [cytosol] + NADPH [cytosol]. (No1), encoded by AKR1C2.
- 0.00018275 prot_Q04828 [extracellular] + pmet_HMR_2003 [cytosol] -> 5alpha-pregnane-3,20-dione [cytosol] + H+ [cytosol] + NADPH [cytosol]. (No2), encoded by AKR1C1.
- pmet_HMR_2003 [cytosol] + 1.1067e-06 prot_P42330 [extracellular] -> 5alpha-pregnane-3,20-dione [cytosol] + H+ [cytosol] + NADPH [cytosol]. (No3), encoded by AKR1C3.
- 0.00019425 prot_Q04828 [extracellular] + pmet_HMR_2003_REV [cytosol] -> 3alpha-hydroxy-5alpha-pregnan-20-one [cytosol] + NADP+ [cytosol]. (reversible) (No2), encoded by AKR1C1.
- 0.0036075 prot_P42330 [extracellular] + pmet_HMR_2003_REV [cytosol] -> 3alpha-hydroxy-5alpha-pregnan-20-one [cytosol] + NADP+ [cytosol]. (reversible) (No3), encoded by AKR1C3.
- 5.6632e-07 prot_P18405 [extracellular] + pmet_HMR_2002_REV [cytosol] -> 5alpha-pregnane-3,20-dione [cytosol] + NADP+ [cytosol]. (reversible) (No2), encoded by SRD5A1.
- 5.6632e-07 prot_P31213 [extracellular] + pmet_HMR_2002_REV [cytosol] -> 5alpha-pregnane-3,20-dione [cytosol] + NADP+ [cytosol]. (reversible) (No3), encoded by SRD5A2.
- pmet_HMR_2002 [cytosol] + 5.6632e-07 prot_P18405 [extracellular] -> H+ [cytosol] + NADPH [cytosol] + progesterone [cytosol]. (No2), encoded by SRD5A1.
- pmet_HMR_2002 [cytosol] + 5.6632e-07 prot_P31213 [extracellular] -> H+ [cytosol] + NADPH [cytosol] + progesterone [cytosol]. (No3), encoded by SRD5A2.
- cortisone [endoplasmic reticulum] + H+ [endoplasmic reticulum] + NADPH [endoplasmic reticulum] + 0.00069444 prot_P28845 [extracellular] -> cortisol [endoplasmic reticulum] + NADP+ [endoplasmic reticulum]. (No1), encoded by HSD11B1.
- cortisol [endoplasmic reticulum] + NADP+ [endoplasmic reticulum] + 0.001462 prot_P28845 [extracellular] -> cortisone [endoplasmic reticulum] + H+ [endoplasmic reticulum] + NADPH [endoplasmic reticulum]. (reversible) (No1), encoded by HSD11B1.

Genes: STARD7, STARD8, STARD13, STARD9, STARD4, STARD5, STARD10, ACAA1, EHHADH, HSD17B4, HSD17B10, HADHA, HADH, STS, COQ6, CYP4V2, SRD5A3, SRD5A1, SRD5A2, AKR1C2, AKR1C1, AKR1C3, CYP1B1, CYP1A1, CYP2U1, CYP2S1, CYP3A7-CYP3A51P, HSD11B1, HSD3B1, HSD17B8, UGT2B28, UGT1A1, HSD17B1, HSD17B7, HSD17B12, HSD17B11, SULT1A3